One subsystem of SRR9206341.asm1 (Gibbons-Lab/2021_microbiome_course_data), a genome-scale metabolic model of an organism or community that the file does not name: 5 reactions and 7 genes.
The model file names no subsystems; reactions are grouped by the subsystem or pathway that their identifiers have in BiGG, VMH, KEGG or MetaCyc, so a group may be only a fragment of its pathway.

1. Hydroxyacylglutathione hydrolase, EC 3.1.2.6
   H2O + (R)-S-Lactoylglutathione -> Reduced glutathione + H+ + D-Lactate  (cytosol)
   Genes: k141_71_30

2. Methylglyoxal synthase, EC 4.2.3.3
   Dihydroxyacetone phosphate -> Methylglyoxal + Phosphate  (cytosol)
   Genes: k141_12_84 (can also be spontaneous)

3. Aldose reductase (methylglyoxal), EC 1.1.1.-
   H+ + Methylglyoxal + Nicotinamide adenine dinucleotide phosphate - reduced -> Acetol cytosol + Nicotinamide adenine dinucleotide phosphate  (cytosol)
   Genes: k141_33_113 or k141_44_95 or k141_67_12 or k141_71_31

4. D-Lactaldehyde:NAD+ 1-oxidoreductase, EC 1.1.1.78, 1.1.1.79
   H+ + Methylglyoxal + Nicotinamide adenine dinucleotide - reduced -> D-Lactaldehyde + Nicotinamide adenine dinucleotide  (cytosol)
   Genes: k141_33_113 or k141_44_95

5. Lacaldehyde reductase (R-propane-1,2-diol forming), EC 1.1.1.77
   H+ + D-Lactaldehyde + Nicotinamide adenine dinucleotide - reduced <-> (R)-Propane-1,2-diol + Nicotinamide adenine dinucleotide  (cytosol)
   Genes: k141_33_113 or k141_44_95 or k141_68_27

Genes: k141_33_113, k141_44_95, k141_67_12, k141_71_31, k141_71_30, k141_68_27, k141_12_84

Subsystem: Methylglyoxal Metabolism